PlantCoreMetabolism v1.3.0 (cropsinsilico/tissue-specific-FBA-models): tryptophanbiosynthesis
Organism: an organism or community that the file does not name
6 reactions and 21 genes.

1. ANTHRANSYN-RXN:Anthranilate synthase (ANTHRANSYN_RXN_p), EC 4.1.3.27
   Chorismate + L-Glutamine ⇌ L-Glutamate + H+ + Anthranilate + Pyruvate  (plastid)
   Genes: Glyma.16G058800 or Glyma.20G103200 or Glyma.18G028800 or Glyma.07G175000 or Glyma.20G012200 or Glyma.18G028900 or Glyma.10G286100

2. PRTRANS-RXN:Anthranilate phosphoribosyltransferase (PRTRANS_RXN_p), EC 2.4.2.18
   0.65 H+ + 0.45 bPPI + N-5-PHOSPHORIBOSYL-ANTHRANILATE + 0.55 PPi ⇌ 0.8 PRPP + Anthranilate + 0.2 aPRPP  (plastid)
   Genes: Glyma.08G283100 or Glyma.04G184900

3. PRAISOM-RXN:Phosphoribosylanthranilate isomerase (PRAISOM_RXN_p), EC 5.3.1.24
   N-5-PHOSPHORIBOSYL-ANTHRANILATE → CARBOXYPHENYLAMINO-DEOXYRIBULOSE-P  (plastid)
   Genes: Glyma.11G230900 or Glyma.18G026400

4. IGPSYN-RXN:NIL (IGPSYN_RXN_p), EC 4.1.1.48
   H+ + CARBOXYPHENYLAMINO-DEOXYRIBULOSE-P → H2O + INDOLE-3-GLYCEROL-P + CARBON-DIOXIDE  (plastid)
   Genes: Glyma.02G259000 or Glyma.14G053300

5. RXN0-2381:NIL (RXN0_2381_p), EC 4.1.2.-
   INDOLE-3-GLYCEROL-P ⇌ Glyceraldehyde3-phosphate + indol  (plastid)
   Genes: Glyma.19G160800 or Glyma.09G101000 or Glyma.18G102800 or Glyma.03G158400 or Glyma.13G049500 or Glyma.11G003500 or Glyma.19G042400 or Glyma.08G312300

6. RXN0-2382:NIL (RXN0_2382_p), EC 4.2.1.20
   indol + L-Serine → H2O + L-Tryptophan  (plastid)
   Genes: Glyma.03G158400 or Glyma.19G160800 or Glyma.09G101000 or Glyma.13G049500 or Glyma.18G102800 or Glyma.11G003500 or Glyma.19G042400 or Glyma.08G312300

Genes: Glyma.02G259000, Glyma.14G053300, Glyma.16G058800, Glyma.20G103200, Glyma.18G028800, Glyma.07G175000, Glyma.20G012200, Glyma.18G028900, Glyma.10G286100, Glyma.19G160800, Glyma.09G101000, Glyma.18G102800, Glyma.03G158400, Glyma.13G049500, Glyma.11G003500, Glyma.19G042400, Glyma.08G312300, Glyma.11G230900, Glyma.18G026400, Glyma.08G283100, Glyma.04G184900